One subsystem of Propionibacterium avidum 44067 (epalanques/MSBHH), a genome-scale metabolic model of Cutibacterium avidum 44067: 5 reactions and 5 genes.

1. N-acetylglutamate synthase, EC 2.3.1.1
   Acetyl-CoA + L-glutamate(1-) → proton + Coenzyme A + N-acetyl-L-glutamate(2-)  (cytosol)
   Genes: 1170318.3.peg.888

2. N-acetyl-g-glutamyl-phosphate reductase, EC 1.2.1.38
   Nicotinamide adenine dinucleotide phosphate + hydrogenphosphate + 2-acetamido-5-oxopentanoate ⇌ proton + Nicotinamide adenine dinucleotide phosphate - reduced + N-acetyl-L-gamma-glutamyl phosphate(3-)  (cytosol)
   Genes: 1170318.3.peg.887

3. L-glutamate 5-semialdehyde dehydratase (spontaneous), EC 2.4.1.38
   L-Glutamate 5-semialdehyde → Water + proton + 1-Pyrroline-5-carboxylate  (cytosol)
   Genes: unknown gene

4. ornithine carbamoyltransferase, EC 2.1.3.3
   Carbamoyl phosphate + Ornithine ⇌ proton + hydrogenphosphate + L-citrulline  (cytosol)
   Genes: g.30858.CDS.295 or g.30858.CDS.1617

5. Ornithine Decarboxylase, EC 4.1.1.17
   proton + Ornithine → carbon dioxide + Putrescine  (cytosol)
   Genes: g.30858.CDS.65

Subsystem: Urea cycle